Pathway: Methane metabolism - Shewanella sp. LZH-2
KEGG pathway shel00680
Organism: Shewanella sp. LZH-2 (Prokaryotes > Bacteria > other Gammaproteobacteria > Shewanella)
Genes are placed on KEGG's reference pathway by orthology. The organism may not use every step.
Only part of this genome's gene assignments is listed here.
Class: Metabolism > Energy metabolism

Methane is metabolized principally by methanotrophs and methanogens in the global carbon cycle. Methanotrophs consume methane as the only source of carbon, while methanogens produce methane as a metabolic byproduct. Methylotrophs, which are microorganisms that can obtain energy for growth by oxidizing one-carbon compounds, such as methanol and methane, are situated between methanotrophs and methanogens. Methanogens can obtain energy for growth by converting a limited number of substrates to methane under anaerobic conditions. Three types of methanogenic pathways are known: CO2 to methane, methanol to methane, and acetate to methane. Methanogens use 2-mercaptoethanesulfonate (CoM; coenzyme M) as the terminal methyl carrier in methanogenesis and have four enzymes for CoM biosynthesis. Coenzyme B-Coenzyme M heterodisulfide reductase (Hdr), requiring for the final reaction steps of methanogenic pathway, is divided into two types: cytoplasmic HdrABC in most methanogens and membrane-bound HdrED in Methanosarcina species. In methanotrophs and methyltrophs methane is oxidized to form formaldehyde, which is at the diverging point for further oxidation to CO2 for energy source and assimilation for biosynthesis. There are three pathways that convert formaldehyde to C2 or C3 compounds: serine pathway, ribulose monophosphate pathway, and xylulose monophosphate pathway. The first two pathways are found in prokaryotes and the third is found in yeast. As a special case of methylotrophs, various amines can be used as carbon sources in trimethylamine metabolism.

Serine biosynthesis, glycerate-3P => serine (module M00020, complete in this genome):
Step 1: 3-Phospho-D-glycerate => 3-Phosphonooxypyruvate. 3-Phospho-D-glycerate + NAD+ <=> 3-Phosphonooxypyruvate + NADH + H+ (R01513, EC 1.1.1.95). Catalysed by D-3-phosphoglycerate dehydrogenase / 2-oxoglutarate reductase: serA (JM642_16760).
Step 2: 3-Phosphonooxypyruvate => O-Phospho-L-serine. O-Phospho-L-serine + 2-Oxoglutarate <=> 3-Phosphonooxypyruvate + L-Glutamate (R04173, EC 2.6.1.52). Catalysed by phosphoserine aminotransferase: serC (JM642_10435).
Step 3: O-Phospho-L-serine => L-Serine. O-Phospho-L-serine + H2O <=> L-Serine + Orthophosphate (R00582, EC 3.1.3.3). Catalysed by phosphoserine phosphatase: serB (JM642_15090).

Formaldehyde assimilation, serine pathway (module M00346, partly present):
Step 1: Glycine => L-Serine. 5,10-Methylenetetrahydrofolate + Glycine + H2O <=> Tetrahydrofolate + L-Serine (R00945, EC 2.1.2.1). Catalysed by glycine hydroxymethyltransferase: JM642_05550.
Step 2: L-Serine => Hydroxypyruvate. L-Serine + Glyoxylate <=> Hydroxypyruvate + Glycine (R00588, EC 2.6.1.45). Catalysed by alanine-glyoxylate transaminase / serine-glyoxylate transaminase / serine-pyruvate transaminase: JM642_01940.
Step 3: Hydroxypyruvate => D-Glycerate. Reaction R01388.
Step 4: D-Glycerate => 2-Phospho-D-glycerate. Reaction R08572.
Step 5: 2-Phospho-D-glycerate <=> Phosphoenolpyruvate. 2-Phospho-D-glycerate <=> Phosphoenolpyruvate + H2O (R00658, EC 4.2.1.11). Catalysed by enolase 1/2/3: eno (JM642_05665).
Step 6: Phosphoenolpyruvate => Oxaloacetate. Orthophosphate + Oxaloacetate <=> H2O + Phosphoenolpyruvate + CO2 (R00345, EC 4.1.1.31). Catalysed by phosphoenolpyruvate carboxylase: ppc (JM642_01225).
Step 7: Oxaloacetate => (S)-Malate. (S)-Malate + NAD+ <=> Oxaloacetate + NADH + H+ (R00342, EC 1.1.1.37). Catalysed by malate dehydrogenase: mdh (JM642_17135).
Step 8: (S)-Malate => L-Malyl-CoA. Reaction R01256.
Step 9: L-Malyl-CoA => Glyoxylate. Reaction R00473.
Step 10: Glyoxylate => Glycine. Reaction R00588 (JM642_01940), as in step 2 of module M00346.

Further reactions:
  Acetyl phosphate <=> Acetyl-CoA. Acetyl-CoA + Orthophosphate <=> CoA + Acetyl phosphate (R00230, EC 2.3.1.8). Catalysed by phosphate acetyltransferase: pta (JM642_07710).
  Acetate <=> Acetyl-CoA. ATP + Acetate + CoA <=> AMP + Diphosphate + Acetyl-CoA (R00235, EC 6.2.1.1). Catalysed by acetyl-CoA synthetase: acs (JM642_08525).
  (2R)-3-Sulfolactate => 3-Sulfopyruvate. (2R)-3-Sulfolactate + NAD+ <=> 3-Sulfopyruvate + NADH + H+ (R07136, EC 1.1.1.37). Catalysed by malate dehydrogenase: mdh.
  L-Serine => 5,10-Methylenetetrahydromethanopterin. L-Serine + 5,6,7,8-Tetrahydromethanopterin <=> 5,10-Methylenetetrahydromethanopterin + Glycine + H2O (R09099, EC 2.1.2.1). Catalysed by glycine hydroxymethyltransferase: JM642_05550.
  Formate => CO2. Formate + NAD+ <=> H+ + CO2 + NADH (R00519, EC 1.17.1.9). Catalysed by formate dehydrogenase major subunit: fdhF (JM642_16145); formate dehydrogenase iron-sulfur subunit: JM642_19080.
  Pyruvate => Phosphoenolpyruvate. ATP + Pyruvate + H2O <=> AMP + Phosphoenolpyruvate + Orthophosphate (R00199, EC 2.7.9.2). Catalysed by pyruvate, water dikinase: ppsA (JM642_08715).
  S-Formylglutathione => Formate. S-Formylglutathione + H2O <=> Formate + Glutathione (R00527, EC 3.1.2.12). Catalysed by S-formylglutathione hydrolase: fghA (JM642_09350).

Other genes on the map:
  torC (JM642_15040): trimethylamine-N-oxide reductase (cytochrome c), cytochrome c-type subunit TorC [K03532]

Modules complete in this genome:
  Serine biosynthesis, glycerate-3P => serine (M00020)
